Histidine metabolism in Escherichia coli DEC12C
Subsystem of AGORA2 Escherichia coli DEC12C, a genome-scale metabolic model of Escherichia coli DEC12C, version 2.01. It holds 16 reactions and 18 genes.

- ATP + 5-Phospho-alpha-D-ribose 1-diphosphate → Diphosphate + 1-(5-Phosphoribosyl)-ATP in the cytosol. ATP phosphoribosyltransferase (EC 2.4.2.17), encoded by 868193.3.2944_1.peg.
- H2O + 1-(5-Phosphoribosyl)-ATP → H+ + Diphosphate + 1-(5-Phosphoribosyl)-AMP in the cytosol. phosphoribosyl-ATP pyrophosphatase (EC 3.6.1.31), encoded by 868193.3.2951_5_4.peg.
- H2O + 1-(5-Phosphoribosyl)-AMP → 1-(5-Phosphoribosyl)-5-[(5-phosphoribosylamino)methylideneamino]imidazole-4-carboxamide in the cytosol. phosphoribosyl-AMP cyclohydrolase (EC 3.5.4.19), encoded by 868193.3.2951_5_4.peg.
- 1-(5-Phosphoribosyl)-5-[(5-phosphoribosylamino)methylideneamino]imidazole-4-carboxamide ⇌ 5-[(5-phospho-1-deoxyribulos-1-ylamino)methylideneamino]-1-(5-phosphoribosyl)imidazole-4-carboxamide in the cytosol. 1-(5-phosphoribosyl)-5-[(5-phosphoribosylamino)methylideneamino)imidazole-4-carboxamide isomerase (EC 5.3.1.16), encoded by 868193.3.2949_6.peg.
- L-glutamine + 5-[(5-phospho-1-deoxyribulos-1-ylamino)methylideneamino]-1-(5-phosphoribosyl)imidazole-4-carboxamide → 5-Amino-1-(5-Phospho-D-ribosyl)imidazole-4-carboxamide + D-erythro-1-(Imidazol-4-yl)glycerol 3-phosphate + L-glutamate + H+ in the cytosol. Imidazole-glycerol-3-phosphate synthase (EC 2.4.2.-), encoded by 868193.3.2948_7.peg.
- D-erythro-1-(Imidazol-4-yl)glycerol 3-phosphate → H2O + 3-(Imidazol-4-yl)-2-oxopropyl phosphate in the cytosol. imidazoleglycerol-phosphate dehydratase (EC 4.2.1.19), encoded by 868193.3.2947_11_8.peg.
- 2-Oxoglutarate + L-Histidinol phosphate ⇌ L-glutamate + 3-(Imidazol-4-yl)-2-oxopropyl phosphate in the cytosol. Histidinol-phosphate aminotransferase (EC 2.6.1.9), encoded by 868193.3.2946_9.peg.
- N-Formimidoyl-L-glutamate + H2O + H+ → Formamide + L-glutamate in the cytosol. formimidoylglutamase (EC 3.5.3.8), encoded by BC87_RS01915 or BC87_RS29115.
- H2O + L-Histidinol phosphate → L-Histidinol + phosphate in the cytosol. histidinol-phosphatase (EC 3.1.3.15), encoded by 868193.3.2947_11_8.peg.
- H2O + L-Histidinol + 2 NAD+ → 3 H+ + L-histidine + 2 NADH in the cytosol. histidinol dehydrogenase (EC 1.1.1.23), encoded by 868193.3.2945_15.peg.
- H+ + L-histidine → CO2 + Histamine in the cytosol. Histidine Decarboxylase (EC 4.1.1.22, 4.1.1.28), encoded by BC87_RS02115 or WP_001005579.1.
- L-Histidinol + NAD+ ⇌ H+ + L-Histidinal + NADH in the cytosol. L-histidinol:NAD+ oxidoreductase, encoded by (BC87_RS12305 or WP_001299913.1) or (BC87_RS12305 or WP_001299913.1).
- H2O + L-Histidinal + NAD+ → 2 H+ + L-histidine + NADH in the cytosol. L-histidinal:NAD+ oxidoreductase, encoded by (BC87_RS12305 or WP_001299913.1) or (BC87_RS12305 or WP_001299913.1).
- H2O + imidazole-4-acetaldehyde + NAD+ → 2 H+ + imidazol-4-ylacetate + NADH in the cytosol. Imidazole Acetaldeyde Dehydrogenase (EC 1.2.1.3), encoded by WP_000115948.1 or WP_000183978.1 or WP_000153502.1.
- H2O + Indole-3-acetamide → indole-3-acetate + Ammonium in the cytosol. iad[c] amidohydrolase (EC 3.5.1.4), encoded by BC87_RS21750.
- H2O + N-Formyl-L-aspartate ⇌ L-aspartate + Formate in the cytosol. N-Formyl-L-aspartate amidohydrolase, encoded by BC87_RS14120.

Genes: 868193.3.2944_1.peg, BC87_RS01915, BC87_RS29115, BC87_RS02115, WP_001005579.1, 868193.3.2945_15.peg, BC87_RS12305, WP_001299913.1, 868193.3.2947_11_8.peg, 868193.3.2946_9.peg, 868193.3.2948_7.peg, WP_000115948.1, WP_000183978.1, WP_000153502.1, BC87_RS21750, BC87_RS14120, 868193.3.2951_5_4.peg, 868193.3.2949_6.peg